One subsystem of Path2Models BMID000000141050, a genome-scale metabolic model of Clostridium kluyveri (strain NBRC 12016): 1 reaction and 4 genes.
The model assigns no subsystems; reactions are grouped by the KEGG pathway of their KEGG reaction, so a group may be only a fragment of its pathway. Arrows are two-way because the pipeline did not curate directions.

- indole + D-glyceraldehyde 3-phosphate ⇌ (1S,2R)-1-C-(indol-3-yl)glycerol 3-phosphate(2-) in the intracellular. (1S,2R)-1-C-(indol-3-yl)glycerol 3-phosphate D-glyceraldehyde-3-phosphate-lyase (EC 4.1.2.8, 4.2.1.20), encoded by CKR_1176 or MetaCyc_GJNQ_1220_MONOMER or MetaCyc_GJNQ_1221_MONOMER or MetaCyc_GJNQ_2756_MONOMER.

Genes: CKR_1176, MetaCyc_GJNQ_1220_MONOMER, MetaCyc_GJNQ_1221_MONOMER, MetaCyc_GJNQ_2756_MONOMER

Subsystem: Benzoxazinoid biosynthesis